Nicotinate and nicotinamide metabolism in Serratia odorifera
Subsystem of 618.3 (emmamglass/ProbioticsAndWomensHealth), a genome-scale metabolic model of Serratia odorifera. It holds 26 reactions and 50 genes.
The model file names no subsystems; reactions are grouped by the subsystem or pathway that their identifiers have in BiGG, VMH, KEGG or MetaCyc, so a group may be only a fragment of its pathway.
The model names genes by KEGG entries, such as sof:NCTC11214_01511. These are probably homologs, not this organism's own genes.

reaction | equation | compartment | EC | gene rule | PMID
Nad(P)(+) Transhydrogenase (B-Specific) | NAD + NADPH <-> NADH + NADP | cytosol | 1.6.1.1, 1.6.1.2, 1.6.1.3 | sof:NCTC11214_01511 or sply:Q5A_024790 or sof:NCTC11214_04316 or sof:NCTC11214_04315 | -
NAD diphosphatase | H2O + NAD -> AMP + 2 H+ + Nicotinamide ribonucleotide | cytosol | 3.6.1.22, 3.6.1.9 | srl:SOD_c06670 or hco:LOKO_01610 or sry:M621_01255 or gme:Gmet_0714 or mpa:MAP_3299c | -
Nicotinamide-D-ribonucleotide amidohydrolase | Nicotinamide ribonucleotide + H2O <-> Nicotinate ribonucleotide + NH3 | cytosol | 3.5.1.42 | sfg:AV650_08605 or pgz:C2E15_01340 or sse:Ssed_4280 | -
Deamino-NAD+ nucleotidohydrolase | Deamido-NAD + H2O <-> AMP + 2 H+ + Nicotinate ribonucleotide | cytosol | 3.6.1.22, 3.6.1.9 | srl:SOD_c06670 or hco:LOKO_01610 or sry:M621_01255 or gme:Gmet_0714 or mpa:MAP_3299c | -
Nicotinate D-ribonucleotide phosphohydrolase | H2O + Nicotinate ribonucleotide -> Nicotinate D-ribonucleoside + Phosphate | cytosol | 3.1.3.5 | serm:CLM71_22295 or caf:AL524_09355 or bana:BARAN1_0251 or sof:NCTC11214_00343 or sof:NCTC11214_00671 | -
Nicotinate D-ribonucleoside:orthophosphate ribosyltransferase | Nicotinate D-ribonucleoside + Phosphate <-> H+ + Niacin + Ribose 1-phosphate | cytosol | 2.4.2.1 | apv:Apar_0977 or sof:NCTC11214_00878 | -
nicotinate:cytochrome 6-oxidoreductase (hydroxylating) | Niacin + 2 Ferricytochrome + H2O <-> 2 Ferrocytochrome + 2 H+ + 6-Hydroxynicotinate | cytosol | 1.17.2.1 | maqu:Maq22A_c03045 or mno:Mnod_8451 or dori:FH5T_11980 or cbw:RR42_s0167 or sof:NCTC11214_04485 or squ:E4343_04620 or ttr:Tter_2353 or bra:BRADO3161 | -
6-hydroxynicotinate 3-monooxygenase | 6-Hydroxynicotinate + NADH + O2 + 2 H+ -> 2,5-Dihydroxypyridine + H2O + NAD + CO2 | cytosol | 1.14.13.114 | sof:NCTC11214_04489 | -
2,5-Dihydroxypyridine:Oxygen 5,6-Oxidoreductase | O2 + 2,5-Dihydroxypyridine -> H+ + N-Formyl maleamic acid | cytosol | 1.13.11.9 | sof:NCTC11214_04488 | -
N-Formylmaleamic Acid Amidohydrolase | N-Formyl maleamic acid + H2O <-> Formate + H+ + Maleamate | cytosol | 3.5.1.106 | sof:NCTC11214_04490 | -
Maleamate Amidohydrolase | NH3 + Maleate <-> Maleamate + H2O | cytosol | 3.5.1.107 | niy:FQ775_08145 or squ:E4343_04650 | -
nicotinate:NADP+ 6-oxidoreductase (hydroxylating) | H2O + NADP + Niacin <-> NADPH + H+ + 6-Hydroxynicotinate | cytosol | 1.17.1.5 | upi:EJG51_001725 | -
Nicotinamidase | Nicotinamide + H2O <-> NH3 + Niacin | cytosol | 3.5.1.19, 3.5.1.4 | chih:GWR21_00220 or sof:NCTC11214_04156 | -
Nicotinate Phosphoribosyltransferase | PPi + Nicotinate ribonucleotide <-> PRPP + Niacin | cytosol | 2.4.2.11 | sof:NCTC11214_05091 or aaxa:NCTC10138_01451 | -
N-Ribosylnicotinamide:orthophosphate ribosyltransferase | Phosphate + N-Ribosylnicotinamide <-> H+ + Nicotinamide + Ribose 1-phosphate | cytosol | 2.4.2.1 | apv:Apar_0977 or sof:NCTC11214_00878 | -
Atp:Nicotinamide-Nucleotide Adenylyltransferase, Nucleus | ATP + Nicotinate ribonucleotide -> PPi + Deamido-NAD | cytosol | 2.7.7.1, 2.7.7.18 | gdj:Gdia_1083 or sof:NCTC11214_00873 or sof:NCTC11214_05729 or serm:CLM71_03005 | -
Nad(+) Synthase (Glutamine-Hydrolysing) | H2O + ATP + L-Glutamine + Deamido-NAD -> NAD + PPi + AMP + L-Glutamate + 2 H+ | cytosol | 6.3.5.1 | sof:NCTC11214_03019 or lhk:LHK_01269 | -
Nicotinamide ribonucleotide phosphohydrolase | H2O + Nicotinamide ribonucleotide <-> Phosphate + N-Ribosylnicotinamide | cytosol | 3.1.3.5 | serm:CLM71_22295 or caf:AL524_09355 or bana:BARAN1_0251 or sof:NCTC11214_00343 or sof:NCTC11214_00671 | -
N-ribosylnicotinamide ribohydrolase | N-Ribosylnicotinamide + H2O -> beta-D-Ribofuranose + H+ + Nicotinamide | cytosol | 3.2.2.-, 3.2.2.1 | cyb:CYB_0491 or sof:NCTC11214_02275 | -
ATP:N-ribosylnicotinamide 5'-phosphotransferase | ATP + N-Ribosylnicotinamide <-> ADP + H+ + Nicotinamide ribonucleotide | cytosol | 2.7.1.22 | sof:NCTC11214_00873 or serm:CLM71_03005 | -
Atp:Nicotinamide-Nucleotide Adenylyltransferase, Nucleus | ATP + Nicotinamide ribonucleotide <-> NAD + PPi | cytosol | 2.7.7.1, 2.7.7.18 | gdj:Gdia_1083 or sof:NCTC11214_00873 or sof:NCTC11214_05729 or serm:CLM71_03005 | -
L-Aspartate Oxidase | O2 + L-Aspartate -> Iminoaspartate + H2O2 | cytosol | 1.4.3.16 | sof:NCTC11214_02985 | -
L-aspartate:NADP+ oxidoreductase (deaminating) | NADP + L-Aspartate <-> NADPH + H+ + Iminoaspartate | cytosol | 1.4.1.21 | sof:NCTC11214_02673 | -
L-aspartate:NAD+ oxidoreductase (deaminating) | NAD + L-Aspartate <-> NADH + H+ + Iminoaspartate | cytosol | 1.4.1.21 | sof:NCTC11214_02673 | -
Quinolinate Synthase | Glycerone-phosphate + Iminoaspartate -> 2 H2O + Phosphate + H+ + Quinolinate | cytosol | 2.5.1.72 | sof:NCTC11214_05622 or saga:M5M_19155 | -
Rxnbwi-19.X | ATP + NAD <-> NADP + ADP + H+ | cytosol | 2.7.1.23 | sof:NCTC11214_02979 | -